Biotin metabolism in an organism or community that the file does not name
Subsystem of iLB1025 (pwendering/respiration_modelling), a genome-scale metabolic model of an organism or community that the file does not name. It holds 3 reactions and 1 gene.
The model file names no subsystems; reactions are grouped by the subsystem or pathway that their identifiers have in BiGG, VMH, KEGG or MetaCyc, so a group may be only a fragment of its pathway.

reaction | equation | compartment | EC | gene rule | PMID
BTND1_c: Biotinidase | Biocytin + H2O → Biotin + L-Lysine | cytoplasm | 3.5.1.12 | - | -
BTND1_m: Biotinidase, mitochondria | Biocytin + H2O → Biotin + L-Lysine | mitochondrion | 3.5.1.12 | - | -
BACCL_m: Biotin-[acetyl-CoA-carboxylase] ligase | ATP + Biotin + H+ → Biotinyl-5-AMP + Diphosphate | mitochondrion | 6.2.1.11, 6.3.4.10, 6.3.4.11 | 300172 | -